Alanine and aspartate metabolism in Enterococcus faecalis TX0309B
Subsystem of AGORA2 Enterococcus faecalis TX0309B, a genome-scale metabolic model of Enterococcus faecalis TX0309B, version 2.01. It holds 8 reactions and 9 genes.

reaction | equation | compartment | EC | gene rule | PMID
ARGSL: Argininosuccinate Lyase | N(omega)-(L-Arginino)succinate ⇌ L-arginine + Fumarate | cytosol | 4.3.2.1 | 749504.3.1964_25.peg | -
NACASPAH: N-Acetyl-L-Aspartate Amidohydrolase | N-acetyl-L-aspartate(2-) + H2O → Acetate + L-aspartate | cytosol | 3.5.1.15 | HMPREF9507_RS19400 | -
ASP4DC: L-aspartate 4-carboxy-lyase (L-alanine-forming) | L-aspartate + H+ ⇌ L-alanine + CO2 | cytosol | 4.1.1.12 | 749504.3.2005.peg | -
AGTi: Alanine glyoxylate aminotransferase (irreversible) | L-alanine + glyoxylate → Glycine + Pyruvate | cytosol | 2.6.1.44 | HMPREF9507_RS10515 and HMPREF9507_RS10515 | -
ALAR: Alanine Racemase | L-alanine ⇌ D-alanine | cytosol | 5.1.1.1 | 749504.3.2184.peg | -
ALAALA: D-alanine--D-alanine ligase (EC 6.3.2.4) | 2 D-alanine + ATP → ADP + D-Alanyl-D-alanine + H+ + phosphate | cytosol | 6.3.2.4 | - | -
ASPTA: Aspartate Transaminase | 2-Oxoglutarate + L-aspartate ⇌ L-glutamate + Oxaloacetate | cytosol | 2.6.1.1 | 749504.3.1954.peg or 749504.3.2143.peg or 749504.3.2637.peg | -
r0127: L-Asparagine Amidohydrolase / Cyanoamino Acid Metabolism / Nitrogen Metabolism Ec:3.5.1.1 Ec:3.5.1.38 | L-asparagine + H2O → L-aspartate + Ammonium | cytosol | 3.5.1.38 | 749504.3.2604_15.peg | -

Genes: HMPREF9507_RS10515, 749504.3.2184.peg, 749504.3.1964_25.peg, 749504.3.2005.peg, 749504.3.1954.peg, 749504.3.2143.peg, 749504.3.2637.peg, HMPREF9507_RS19400, 749504.3.2604_15.peg